Pathway: Toluene degradation - Methylobacterium sp. XJLW
KEGG pathway metx00623
Organism: Methylobacterium sp. XJLW (Prokaryotes > Bacteria > Alphaproteobacteria > Methylobacterium)
Projected from a reference pathway through KEGG orthologs, so not all of it need apply to this organism.
Only part of this genome's gene assignments is listed here.
Class: Metabolism > Xenobiotics biodegradation and metabolism

[Reactions]
  3-Chloro-2-methyldienelactone => 3-Chloro-2-methylmaleylacetate. 3-Chloro-2-methyldienelactone + H2O <=> 3-Chloro-2-methylmaleylacetate (R09220, EC 3.1.1.45). Catalysed by carboxymethylenebutenolidase: A3862_18090.
  2-Chloro-5-methyl-cis-dienelactone => 2-Chloro-5-methylmaleylacetate. 2-Chloro-5-methyl-cis-dienelactone + H2O <=> 2-Chloro-5-methylmaleylacetate (R09222, EC 3.1.1.45). Catalysed by carboxymethylenebutenolidase: A3862_18090.
